Folate biosynthesis in Mycoplasma pneumoniae 309
Subsystem of Path2Models BMID000000141213, a genome-scale metabolic model of Mycoplasma pneumoniae 309. It holds 7 reactions and 3 genes.
The model assigns no subsystems; reactions are grouped by the KEGG pathway of their KEGG reaction, so a group may be only a fragment of its pathway. Arrows are two-way because the pipeline did not curate directions.

1. dihydrofolate:NAD+ oxidoreductase, EC 1.5.1.3
   H(+) + NADH(2-) + folate <=> dihydrofolate(2-) + NAD(+)  (intracellular)
   Genes: MPNA3210

2. 5,6,7,8-tetrahydrofolate:NAD+ oxidoreductase, EC 1.5.1.3
   H(+) + NADH(2-) + dihydrofolate(2-) <=> (6S)-5,6,7,8-tetrahydrofolate + NAD(+)  (intracellular)
   Genes: MPNA3210

3. 5,6,7,8-tetrahydrofolate:NAD+ oxidoreductase, EC 1.5.1.3
   2 H(+) + 2 NADH(2-) + folate <=> (6S)-5,6,7,8-tetrahydrofolate + 2 NAD(+)  (intracellular)
   Genes: MPNA3210

4. 5,6,7,8-tetrahydrofolate:NADP+ oxidoreductase, EC 1.5.1.3
   H(+) + dihydrofolate(2-) + NADPH <=> NADP(+) + (6S)-5,6,7,8-tetrahydrofolate  (intracellular)
   Genes: MPNA3210 or MetaCyc_GJU8_314_MONOMER or MetaCyc_GJU8_344_MONOMER

5. dihydrofolate:NADP+ oxidoreductase, EC 1.5.1.3
   H(+) + NADPH + folate <=> dihydrofolate(2-) + NADP(+)  (intracellular)
   Genes: MPNA3210

6. 7,8-dihydropteroate:L-glutamate ligase (ADP-forming), EC 6.3.2.12, 6.3.2.17
   H(+) + dihydrofolate(2-) + ADP + phosphate <=> ATP + L-glutamate + 7,8-dihydropteroate  (intracellular)

7. 5,6,7,8-tetrahydrofolate:NADP+ oxidoreductase, EC 1.5.1.3
   2 H(+) + 2 NADPH + folate <=> 2 NADP(+) + (6S)-5,6,7,8-tetrahydrofolate  (intracellular)
   Genes: MPNA3210

Genes: MPNA3210, MetaCyc_GJU8_314_MONOMER, MetaCyc_GJU8_344_MONOMER